One subsystem of Homo sapiens (cnapy-org/metabolic-pathway-maps), a genome-scale metabolic model of Homo sapiens: 5 reactions and 5 genes.

1. Carboxylesterase (cocaine) (er), EC 3.1.1.84
   Coke r + H2O → Benzoate + Egme r + H+  (endoplasmic reticulum)
   Genes: CES2

2. Ecgonine methyl esterase (ER), EC 3.1.1.-
   Egme r + H2O → Ecgon r + H+ + Methanol  (endoplasmic reticulum)
   Genes: AADAC

3. Ecgonine isomerase (ER), EC 5.1.-.-
   Ecgon r ⇌ Pecgon r  (endoplasmic reticulum)

4. Pseudoecgonine CoA transferase (ER)
   ATP + CoA + H+ + Pecgon r → AMP + Pecgoncoa r + Diphosphate  (endoplasmic reticulum)

5. N-Methylputrescine:oxygen oxidoreductase (deaminating), EC 1.4.3.21, 1.4.3.6
   Nmptrc c + O2 → 1mpyr c + Hydrogen peroxide + Ammonium  (cytosol)
   Genes: AOC3 or AOC1 or AOC2 or AOC2

Subsystem: Alkaloid biosynthesis II